Steroid degradation in Actinomadura chibensis
Subsystem of 392828.3 (emmamglass/ProbioticsAndWomensHealth), a genome-scale metabolic model of Actinomadura chibensis. It holds 5 reactions and 31 genes.
The model file names no subsystems; reactions are grouped by the subsystem or pathway that their identifiers have in BiGG, VMH, KEGG or MetaCyc, so a group may be only a fragment of its pathway.
Gene identifiers with a prefix, such as tcu:Tcur_1996, appear to be sequence matches in KEGG and can belong to other species.

- Cholesterol + O2 → Cholestenone + H2O2 in the cytosol. Cholesterol:oxygen oxidoreductase (EC 1.1.3.6), encoded by tcu:Tcur_1996 or actw:F7P10_31150 or actw:F7P10_25470.
- 5-Androstene-3,17-dione ⇌ Androstenedione in the cytosol. 5-androstene-3,17-dione delta5-delta4-isomerase (EC 5.3.3.1), encoded by spkc:KC8_13360 or reu:Reut_A1514 or msg:MSMEI_6613 or rcr:NCTC10994_02099 or tcu:Tcur_1249.
- 3-HSA + O2 + FMNH2 → H2O + FMN + 3,4-Dihydroxy-9,10-secoandrosta-1,3,5(10)-triene-9,17-dione in the cytosol. 3-Hydroxy-9,10-Secoandrosta-1,3,5(10)-Triene-9,17-Dione,Fmnh2:Oxygen Oxidoreductase (EC 1.14.14.12), encoded by actw:F7P10_28355 or amyy:YIM_36670 or ssia:A7J05_20175 or snz:DC008_13240 or sro:Sros_2092 or led:BBK82_38910 or now:GBF35_10485 or bapi:BBC0122_020420 or actw:F7P10_28450 or nca:Noca_0206 or ssyi:EKG83_18725 or mgo:AFA91_09650 or tcu:Tcur_3523 or nca:Noca_0209 or noy:EXE57_01155.
- 3,4-Dihydroxy-9,10-secoandrosta-1,3,5(10)-triene-9,17-dione + O2 → 3-Hydroxy-5,9,17-trioxo-4,5:9,10-disecoandrosta-1(10),2-dien-4-oate + H+ in the cytosol. 3,4-Dihydroxy-9,10-Secoandrosta-1,3,5(10)-Triene-9,17-Dione:Oxygen 4,5-Oxidoreductase (Decyclizing) (EC 1.13.11.25), encoded by tcu:Tcur_3516 or sok:D0B54_05280 or kal:KALB_5122 or mnv:MNVI_11570.
- 1,4-Androstadiene-3,17-dione + NADH + O2 + H+ → 9alpha-Hydroxyandrosta-1,4-diene-3,17-dione + H2O + NAD in the cytosol. Androsta-1,4-Diene-3,17-Dione,Nadh:Oxygen Oxidoreductase (9Alpha-Hydroxylating) (EC 1.14.13.142), encoded by actw:F7P10_28350 or saq:Sare_2882 or actw:F7P10_28445 or ams:AMIS_19150.

Genes: tcu:Tcur_3516, sok:D0B54_05280, kal:KALB_5122, mnv:MNVI_11570, tcu:Tcur_1996, actw:F7P10_31150, actw:F7P10_25470, spkc:KC8_13360, reu:Reut_A1514, msg:MSMEI_6613, rcr:NCTC10994_02099, tcu:Tcur_1249, actw:F7P10_28355, amyy:YIM_36670, ssia:A7J05_20175, snz:DC008_13240, sro:Sros_2092, led:BBK82_38910, now:GBF35_10485, bapi:BBC0122_020420, actw:F7P10_28450, nca:Noca_0206, ssyi:EKG83_18725, mgo:AFA91_09650, tcu:Tcur_3523, nca:Noca_0209, noy:EXE57_01155, actw:F7P10_28350, saq:Sare_2882, actw:F7P10_28445, ams:AMIS_19150